CoA synthesis in Providencia rustigianii DSM 4541
Subsystem of AGORA 1.03 Providencia rustigianii DSM 4541, a genome-scale metabolic model of Providencia rustigianii DSM 4541. It holds 11 reactions and 20 genes.

- 3-methyl-2-oxobutanoate + H2O + 5,10-Methylenetetrahydrofolate -> 2-Dehydropantoate + 5,6,7,8-Tetrahydrofolate in the cytosol. 3-methyl-2-oxobutanoate hydroxymethyltransferase (EC 2.1.2.11), encoded by 500637.6.peg.1990 or 500637.6.peg.6376.
- 2-Dehydropantoate + H+ + NADPH <-> NADP+ + (R)-Pantoate in the cytosol. 2 dehydropantoate 2 reductase, encoded by 500637.6.peg.447 or 500637.6.peg.4902 or 500637.6.peg.530 or 500637.6.peg.6644.
- beta-alanine + ATP + (R)-Pantoate -> AMP + H+ + (R)-Pantothenate + Diphosphate in the cytosol. pantothenate synthase (EC 6.3.2.1), encoded by 500637.6.peg.1989 or 500637.6.peg.6377.
- ATP + (R)-Pantothenate -> D-4-Phosphopantothenate + ADP + H+ in the cytosol. Pantothenate Kinase (EC 2.7.1.33), encoded by 500637.6.peg.1445 or 500637.6.peg.7130.
- D-4-Phosphopantothenate + ATP + L-cysteine -> N-((R)-4-Phosphopantothenoyl)-L-cysteine + AMP + H+ + Diphosphate in the cytosol. Phosphopantothenate-Cysteine Ligase (EC 6.3.2, 6.3.2.5), encoded by 500637.6.peg.52 or 500637.6.peg.7030.
- N-((R)-4-Phosphopantothenoyl)-L-cysteine + H+ -> CO2 + Pantetheine 4-phosphate in the cytosol. Phosphopantothenoylcysteine Decarboxylase (EC 4.1.1.36), encoded by 500637.6.peg.52 or 500637.6.peg.7030.
- ATP + H+ + Pantetheine 4-phosphate -> Dephospho-CoA + Diphosphate in the cytosol. Phosphopantetheine Adenylyltransferase (Ec 2.7.7.3), encoded by 500637.6.peg.41 or 500637.6.peg.7041.
- ATP + Dephospho-CoA -> ADP + CoA + H+ in the cytosol. Dephospho Coenzyme A Kinase (EC 2.7.1.24), encoded by 500637.6.peg.2152 or 500637.6.peg.6214.
- D-4-Phosphopantothenate + CTP + L-cysteine -> N-((R)-4-Phosphopantothenoyl)-L-cysteine + CMP + H+ + Diphosphate in the cytosol. (R)-4-Phosphopantothenate:L-Cysteine Ligase Ec:6.3.2.5, encoded by 500637.6.peg.52 or 500637.6.peg.7030.
- apoprotein + CoA -> acyl carrier protein + H+ + adenosine 3,5-bismonophosphate(4-) in the cytosol. acyl-carrier protein synthase (EC 2.7.8.7), encoded by 500637.6.peg.2340 or 500637.6.peg.6025.
- acyl carrier protein + H2O -> apoprotein + H+ + Pantetheine 4-phosphate in the cytosol. [acyl-carrier-protein] phosphodiesterase (EC 3.1.4.14), encoded by 500637.6.peg.429 or 500637.6.peg.6661.